AGORA2 Stenotrophomonas maltophilia PML168: Methionine and cysteine metabolism
Organism: Stenotrophomonas maltophilia PML168
30 reactions and 39 genes.

- 2-Hydroxy-3-keto-5-methylthiopentenyl-1-phosphate => 2,3-diketo-5-methylthio-1-phosphopentane in the cytosol. 2-Hydroxy-3-keto-5-methylthiopentenyl-1-phosphate isomerase (EC 5.3.2.5), encoded by BN96_RS03090.
- 2,3-diketo-5-methylthio-1-phosphopentane + H2O => 1,2-Dihydroxy-5-(Methylthio)Pent-1-En-3-One + H+ + phosphate in the cytosol. Acireductone Synthase (Homo Sapiens), encoded by BN96_RS03090.
- 1,2-Dihydroxy-5-(Methylthio)Pent-1-En-3-One + O2 => 2-keto-4-methylthiobutyrate + Formate + H+ in the cytosol. Acireductone Dixoygenase 1 (Homo Sapiens), encoded by BN96_RS03085.
- 2-keto-4-methylthiobutyrate + L-glutamate => 2-Oxoglutarate + L-methionine in the cytosol. 2-keto-4-methylthiobutyrate transamination (EC 2.6.1.5, 2.6.1.57), encoded by BN96_RS02505.
- ATP + H2O + L-methionine => S-Adenosyl-L-methionine + phosphate + Diphosphate in the cytosol. Methionine Adenosyltransferase (EC 2.5.1.6), encoded by BN96_RS00355.
- 5 Methyltetrahydropteroyltri L glutamate + S-Adenosyl-L-homocysteine + H+ <=> S-Adenosyl-L-methionine + Tetrahydropteroyltri L glutamate in the cytosol. Methyltransferase (EC 2.1.1.-), encoded by BN96_RS12750.
- S-Adenosyl-L-methionine + myo-inositol <=> 1-O-Methyl-myo-inositol + S-Adenosyl-L-homocysteine + H+ in the cytosol. S-Adenosyl-L-methionine:myo-inositol 1-O-methyltransferase, encoded by WP_019183975.1.
- S-Adenosyl-L-homocysteine + H2O <=> Adenosine + L-homocysteine in the cytosol. Adenosylhomocysteinase (EC 3.3.1.1), encoded by (BN96_RS00375 or WP_019182466.1 or BN96_RS03065) or (BN96_RS17840 or WP_019184279.1).
- O-Acetyl-L-homoserine + Reduced thioredoxin + thiosulfate(2-) <=> Acetate + H+ + L-homocysteine + Sulfite + Oxidized thioredoxin in the cytosol. O-Acetyl-L-homoserine acetate-lyase (EC 2.5.1.49), encoded by BN96_RS19500.
- O-Acetyl-L-serine + Reduced thioredoxin + thiosulfate(2-) <=> Acetate + L-cysteine + H+ + Sulfite + Oxidized thioredoxin in the cytosol. cysteine synthase (Thiosulfate) (EC 2.5.1.47), encoded by WP_019183654.1 or BN96_RS06505 or BN96_RS07840.
- L-cysteine + H2O => Hydrogen sulfide + Ammonium + Pyruvate in the cytosol. Cysteine Desulfhydrase (EC 4.4.1.1), encoded by BN96_RS01025 or WP_019182591.1.
- O-Acetyl-L-homoserine + Hydrogen sulfide => Acetate + H+ + L-homocysteine in the cytosol. O-acetylhomoserine (thiol)-lyase (EC 2.5.1.49), encoded by 1118235.3.3737.peg.
- L-homocysteine + L-serine => L-cystathionine + H2O in the cytosol. Cystathionine Beta-Synthase (EC 4.2.1.22), encoded by 1118235.3.1234_7.peg or 1118235.3.1495_5.peg or 1118235.3.203_8.peg.
- L-cystathionine + H2O => 2-Oxobutanoate + L-cysteine + Ammonium in the cytosol. Cystathionine G-Lyase (EC 4.4.1.1), encoded by BN96_RS01025.
- O-Acetyl-L-homoserine + L-cysteine => Acetate + L-cystathionine + H+ in the cytosol. O-Acetyl-L-homoserine succinate-lyase (adding cysteine) (EC 2.5.1.48), encoded by 1118235.3.2689.peg.
- L-cysteine + O-Succinyl-L-homoserine <=> L-cystathionine + H+ + Succinate in the cytosol. O-succinylhomoserine lyase reversible (EC 4.2.99.9), encoded by WP_019185100.1 or BN96_RS14140.
- 5-Methyltetrahydrofolate + L-homocysteine <=> H+ + L-methionine + 5,6,7,8-Tetrahydrofolate in the cytosol. 5-MethyltetrahydrofolateL-homocysteine S-methyltransferase (EC 2.1.1.13), encoded by WP_019185953.1 or BN96_RS18580 or BN96_RS18575 or WP_019185954.1.
- L-Methionine Sulfoxide + Reduced thioredoxin <=> H2O + L-methionine + Oxidized thioredoxin in the cytosol. L-methionine-S-oxide reductase, reversible (EC 1.8.4.13, 1.8.4.14), encoded by BN96_RS17635 or BN96_RS00120.
- 5 Methyltetrahydropteroyltri L glutamate + L-homocysteine => L-methionine + Tetrahydropteroyltri L glutamate in the cytosol. 5 methyltetrahydropteroyltriglutamate homocysteine S methyltransferase (EC 2.1.1.14), encoded by 1118235.3.2430_18.peg.
- O-Acetyl-L-serine + Hydrogen sulfide => Acetate + L-cysteine + H+ in the cytosol. cysteine synthase (EC 2.5.1.47), encoded by 1118235.3.1234_7.peg or 1118235.3.1495_5.peg or 1118235.3.203_8.peg.
- Hydrogen sulfide + O-Succinyl-L-homoserine => H+ + L-homocysteine + Succinate in the cytosol. O-succinylhomoserine lyase (H2S), irreversible (EC 4.2.99.9), encoded by BN96_RS19500.
- 3-Sulfolactate <=> H+ + Pyruvate + Sulfite in the cytosol. 3-sulfolactate bisulfite-lyase, encoded by BN96_RS06500 or WP_019183653.1 or BN96_RS13120.
- 3-mercaptopyruvate + Sulfite => Pyruvate + thiosulfate(2-) in the cytosol. 3-Mercaptopyruvate:Cyanide Sulfurtransferase (EC 2.8.1.2), encoded by BN96_RS14805.
- S-Adenosyl-L-methionine + Nalpha,Nalpha-Dimethyl-L-histidine <=> S-Adenosyl-L-homocysteine + H+ + Nalpha,Nalpha,Nalpha-Trimethyl-L-histidine in the cytosol. S-Adenosyl-L-methionine:Nalpha,Nalpha-dimethyl-L-histidine Nalpha-methyltransferase, encoded by WP_019183975.1.
- 3 S-Adenosyl-L-methionine <=> 3 5-Methylthioadenosine + 4 H+ + Nicotianamine in the cytosol. S-adenosyl-L-methionine:S-adenosyl-L-methionine 3-amino-3-carboxypropyltransferase, encoded by WP_019183654.1 or BN96_RS07840 or BN96_RS06505.
- Acetyl-CoA + L-homoserine <=> O-Acetyl-L-homoserine + CoA in the cytosol. homoserine O-trans-acetylase (EC 2.3.1.31), encoded by 1118235.3.2690.peg or 1118235.3.469.peg.
- 3-Mercaptolactate + NAD+ <=> H+ + 3-mercaptopyruvate + NADH in the cytosol. 3-Mercaptolactate:NAD+ Oxidoreductase (EC 1.1.1.27), encoded by BN96_RS14045.
- hydrogen cyanide + 3-mercaptopyruvate => H+ + Pyruvate + thiocyanate in the cytosol. 3-Mercaptopyruvate Sulfurtransferase (EC 2.8.1.2), encoded by BN96_RS14805.
- H2O + O-Succinyl-L-homoserine => 2-Oxobutanoate + H+ + Ammonium + Succinate in the cytosol. O-succinylhomoserine lyase (elimination), encoded by BN96_RS14140 or WP_019185100.1.
- L-serine => Ammonium + Pyruvate in the cytosol. L-Serine Ammonia-Lyase Ec:4.3.1.17, encoded by BN96_RS14125 and BN96_RS14125.

Genes: BN96_RS12750, BN96_RS00375, WP_019182466.1, BN96_RS03065, BN96_RS17840, WP_019184279.1, 1118235.3.3737.peg, BN96_RS19500, WP_019183975.1, WP_019183654.1, BN96_RS07840, BN96_RS06505, BN96_RS01025, WP_019182591.1, 1118235.3.1234_7.peg, 1118235.3.1495_5.peg, 1118235.3.203_8.peg, BN96_RS03085, BN96_RS03090, BN96_RS14805, 1118235.3.2690.peg, 1118235.3.469.peg, BN96_RS14045, BN96_RS00355, 1118235.3.2689.peg, BN96_RS17635, BN96_RS00120, WP_019185953.1, BN96_RS18580, BN96_RS18575, WP_019185954.1, 1118235.3.2430_18.peg, WP_019185100.1, BN96_RS14140, BN96_RS06500, WP_019183653.1, BN96_RS13120, BN96_RS02505, BN96_RS14125